output_pathwaytools_ec042 (PaulineGHG/aucomana): tRNA charging
Organism: an organism or community that the file does not name
21 reactions and 24 genes.

- a tRNAAla + ATP + L-alanine -> an L-alanyl-[tRNAAla] + diphosphate + AMP in the cytosol. alanyl-tRNA synthetase, encoded by EC042_2890.
- a tRNAArg + L-arginine + ATP -> an L-arginyl-[tRNAArg] + diphosphate + AMP in the cytosol. arginyl-tRNA synthetase, encoded by EC042_2043.
- tRNAAsn + ATP + L-asparagine -> an L-asparaginyl-[tRNAAsn] + diphosphate + AMP in the cytosol. asparaginyl-tRNA synthetase, encoded by EC042_1021.
- ATP + tRNAasp + L-aspartate -> an L-aspartyl-[tRNAasp] + diphosphate + AMP in the cytosol. aspartyl-tRNA synthetase, encoded by EC042_2033.
- a tRNACys + ATP + L-cysteine -> an L-cysteinyl-[tRNACys] + diphosphate + AMP in the cytosol. cysteinyl-tRNA synthetase, encoded by EC042_0569.
- ATP + a tRNAglu + L-glutamate -> an L-glutamyl-[tRNAGlu] + diphosphate + AMP in the cytosol. glutamyl-tRNA synthetase, encoded by EC042_2616.
- a tRNAGln + ATP + L-glutamine -> an L-glutaminyl-[tRNAGln] + diphosphate + AMP in the cytosol. glutaminyl-tRNA synthetase, encoded by EC042_0708.
- a tRNAGly + glycine + ATP -> a glycyl-[tRNAGly] + diphosphate + AMP in the cytosol. glycine-tRNA synthetase, encoded by (EC042_3864) or (EC042_3865).
- a tRNAHis + ATP + L-histidine -> an L-histidyl-[tRNAHis] + diphosphate + AMP in the cytosol. histidyl-tRNA synthetase, encoded by EC042_2718.
- a tRNAIle + L-isoleucine + ATP -> an L-isoleucyl-[tRNAIle] + diphosphate + AMP in the cytosol. isoleucyl-tRNA synthetase, encoded by EC042_0028.
- a tRNALeu + ATP + L-leucine -> an L-leucyl-[tRNALeu] + diphosphate + AMP in the cytosol. leucyl-tRNA synthetase, encoded by EC042_0677.
- L-lysine + ATP + a tRNALys -> an L-lysyl-[tRNALys] + diphosphate + AMP in the cytosol. lysyl-tRNA synthetase, encoded by (EC042_3101) or (EC042_4495) or (EC042_4631).
- elongator tRNAMet + ATP + L-methionine -> an L-methionyl-[elongator tRNAMet] + diphosphate + AMP in the cytosol. Methionyl-tRNA synthetase, encoded by EC042_2346.
- ATP + a tRNAPhe + L-phenylalanine -> an L-phenylalanyl-[tRNAPhe] + diphosphate + AMP in the cytosol. Phenylalanyl-tRNA synthetase, encoded by (EC042_1880) or (EC042_1881).
- a tRNAPro + L-proline + ATP -> an L-prolyl-[tRNAPro] + diphosphate + AMP in the cytosol. prolyl-tRNA synthetase, encoded by EC042_0193.
- initiator tRNAMet + L-methionine + ATP -> an L-methionyl-[initiator tRNAMet] + diphosphate + AMP in the cytosol. Methionyl-tRNA synthetase, encoded by EC042_2346.
- a tRNAser + L-serine + ATP -> an L-seryl-[tRNAser] + diphosphate + AMP in the cytosol. seryl-tRNA synthetase, encoded by EC042_0985.
- a tRNAThr + L-threonine + ATP -> an L-threonyl-[tRNAThr] + diphosphate + AMP in the cytosol. threonyl-tRNA synthetase, encoded by EC042_1885.
- a tRNATrp + ATP + L-tryptophan -> AMP + diphosphate + an L-tryptophanyl-[tRNATrp] in the cytosol. tryptophanyl-tRNA synthetase, encoded by EC042_3645.
- a tRNATyr + L-tyrosine + ATP -> an L-tyrosyl-[tRNATyr] + diphosphate + AMP in the cytosol. tyrosyl-tRNA synthetase, encoded by EC042_1806.
- L-valine + ATP + a tRNAVal -> an L-valyl-[tRNAVal] + diphosphate + AMP in the cytosol. valyl-tRNA synthetase, encoded by EC042_4733.